tRNA modification: queuosine in Synechococcus elongatus PCC 7942 = FACHB-805
Subsystem of iMS837_modified (MSBIDynamics/SE7942_beta_hydroxyaspartate_GEM), a genome-scale metabolic model of Synechococcus elongatus PCC 7942 = FACHB-805. It holds 3 reactions and 3 genes.
The model file names no subsystems; reactions are grouped by the subsystem or pathway that their identifiers have in BiGG, VMH, KEGG or MetaCyc, so a group may be only a fragment of its pathway.

- 7-aminomethyl-7-deazaguanine -> 7-aminomethyl-7-deazaguaninyl tRNA in the cytosol. Querine tRNA-ribosyltransferase, encoded by Synpcc7942_0455.
- S-Adenosyl-L-methionine + 7-aminomethyl-7-deazaguaninyl tRNA -> Adenine + epoxyquenosine34 tRNA + H+ + L-Methionine in the cytosol. S-adenosylmethionine:tRNA ribosyltransferase-isomerase, encoded by Synpcc7942_2348.
- epoxyquenosine34 tRNA + H+ + NADPH -> H2O + NADP+ + quenosine34 tRNA in the cytosol. Epoxyqueuosine reductase, encoded by Synpcc7942_0530.